SRR9206015.asm1 (Gibbons-Lab/2021_microbiome_course_data): Glycine and Serine Metabolism
Organism: an organism or community that the file does not name
15 reactions and 20 genes.
The model file names no subsystems; reactions are grouped by the subsystem or pathway that their identifiers have in BiGG, VMH, KEGG or MetaCyc, so a group may be only a fragment of its pathway.

reaction | equation | compartment | EC | gene rule | PMID
AHGDx: (S)-alpha-hydroxyglutarate dehydrogenase | (S)-2-Hydroxyglutarate + NAD+ ⇌ 2-Oxoglutarate + H+ + NADH | cytosol | 1.1.1.272, 1.1.1.399 | k141_3650_26 | -
DSERDHr: D-serine dehydrogenase | NADP+ + D-Serine ⇌ 2-Aminomalonate semialdehyde + H+ + NADPH | cytosol | - | k141_382_107 | -
LSERDHr: L-serine dehydrogenase | NADP+ + L-Serine ⇌ 2-Aminomalonate semialdehyde + H+ + NADPH | cytosol | 1.1.1.276 | k141_21_1 or k141_382_107 | -
GLYCK2: Glycerate kinase | ATP + (R)-Glycerate → D-Glycerate 2-phosphate + ADP + H+ | cytosol | 2.7.1.165, 2.7.1.31 | k141_2885_51 | -
HSDxi: Homoserine dehydrogenase  NADH   irreversible | L-Aspartate 4-semialdehyde + H+ + NADH → L-Homoserine + NAD+ | cytosol | 1.1.1.3 | k141_2135_22 | -
PGCD: Phosphoglycerate dehydrogenase | 3-Phospho-D-glycerate + NAD+ → 3-Phosphohydroxypyruvate + H+ + NADH | cytosol | 1.1.1.95 | k141_2249_28 or k141_3462_30 or k141_3650_26 or k141_3650_79 or (k141_2249_28 and k141_3650_26) | -
PSERT: Phosphoserine transaminase | 3-Phosphohydroxypyruvate + L-Glutamate → 2-Oxoglutarate + O-Phospho-L-serine | cytosol | 2.6.1.52 | k141_2913_45 or k141_3650_78 | -
PSP_L: Phosphoserine phosphatase (L-serine) | H2O + O-Phospho-L-serine → Phosphate + L-Serine | cytosol | 3.1.3.3 | k141_1253_17 | -
GHMT2r: Glycine hydroxymethyltransferase, reversible | L-Serine + 5,6,7,8-Tetrahydrofolate ⇌ Glycine + H2O + 5,10-Methylenetetrahydrofolate | cytosol | 2.1.2.1 | k141_4179_40 | -
GLYAT: Glycine C-acetyltransferase | Acetyl-CoA + Glycine ⇌ L-2-Amino-3-oxobutanoate + CoA | cytosol | 2.3.1.29, 2.3.1.37 | k141_1598_14 | -
SERD_L: L-serine deaminase | L-Serine → Ammonium + Pyruvate | cytosol | 4.3.1.15, 4.3.1.17, 4.3.1.19 | k141_2647_14 or k141_308_75 | -
PSP_Lpp: Phospho-L-serine phosphatase (periplasmic) | H2O + O-Phospho-L-serine → Phosphate + L-Serine | periplasm | 3.1.3.3 | k141_2667_62 | -
SERD_D: D-serine deaminase | D-Serine → Ammonium + Pyruvate | cytosol | 4.3.1.18 | k141_2647_14 | -
SHGO: S-2-hydroxyglutarate oxidase | (S)-2-Hydroxyglutarate + O2 → 2-Oxoglutarate + Hydrogen peroxide | cytosol | - | - | -
THRD: L-threonine dehydrogenase | NAD+ + L-Threonine → L-2-Amino-3-oxobutanoate + H+ + NADH | cytosol | 1.1.1.103 | k141_1598_15 or k141_306_73 or k141_3206_206 or k141_3574_5 | -